Cardiolipin Biosynthesis CL(12:0/15:1(9Z)/16:1(11Z)/25:1(11Z)) (PW007092)

Organism: Saccharomyces cerevisiae S288C
Source: YMDB

Proteins
Probable 1-acyl-sn-glycerol-3-phosphate acyltransferase (SLC1, YDL052C, P33333); Glycerol-3-phosphate O-acyltransferase 1 (GPT1, YBL011W, P32784); Glycerol-3-phosphate O-acyltransferase 2 (GPT2, YKR067W, P36148); Lysophospholipid acyltransferase (ALE1, YOR175C, Q08548); CDP-diacylglycerol--glycerol-3-phosphate 3-phosphatidyltransferase (PGS1, YCL004W, P25578); Phosphatidate cytidylyltransferase (CDS1, YBR029C, P38221); Cardiolipin synthase (CRD1, YDL142C, Q07560); Lipase 5 (TGL5, YOR081C, Q12043); Lipase 4 (TGL4, YKR089C, P36165); Phosphatidylglycerophosphatase GEP4, mitochondrial (GEP4, YHR100C, P38812); Taz1p (N1NWI7); Cld1p (N1P9W4); Mitochondrial distribution and morphology protein 35 (MDM35, YKL053C-A, O60200); Mitochondrial distribution and morphology protein 10 (MDM10, YAL010C, P18409); Maintenance of mitochondrial morphology protein 1 (MMM1, YLL006W, P41800); Mitochondrial distribution and morphology protein 34 (MDM34, YGL219C, P53083); Phosphatidate cytidylyltransferase, mitochondrial (TAM41, YGR046W, P53230); Protein UPS1, mitochondrial (UPS1, YLR193C, Q05776); Lysophosphatidic acid:oleoyl-CoA acyltransferase 1 (LOA1, YPR139C, Q06508); Mitochondrial distribution and morphology protein 12 (MDM12, YOL009C, Q92328)

Metabolites
Coenzyme A; Glycerol 3-phosphate; Pyrophosphate; LPA(16:0/0:0); Cytidine triphosphate; Palmityl-CoA; Dihydroxyacetone phosphate; Cytidine monophosphate; NADPH; NADP; hexadec-2-enoyl-CoA; palmitoyl-CoA; hydron; water; phosphate; PA(16:0/16:1(9Z)); CL(12:0/15:1(9Z)/16:1(11Z)/25:1(11Z)); 1-MLCL(0:0/16:0/16:0/16:0); 2-MLCL(16:0/16:0/16:0/0:0); CDP-DG(12:0/15:1(9Z)); CDP-DG(16:1(11Z)/25:1(11Z)); PA(12:0/15:1(9Z)); PGP(16:0/16:0); PG(16:0/16:0); Glycerone phosphate

Reactions of these enzymes among the pathway's metabolites
1. PA(12:0/15:1(9Z)) + Hydrogen Ion + Cytidine triphosphate => Pyrophosphate + CDP-DG(12:0/15:1(9Z)); enzyme: Phosphatidate cytidylyltransferase (CDS1), Phosphatidate cytidylyltransferase, mitochondrial (TAM41)
2. CDP-DG(12:0/15:1(9Z)) + Glycerol 3-phosphate => PGP(16:0/16:0) + Hydrogen Ion + Cytidine monophosphate; enzyme: CDP-diacylglycerol--glycerol-3-phosphate 3-phosphatidyltransferase (PGS1)
3. PGP(16:0/16:0) + water => phosphate + PG(16:0/16:0); enzyme: Phosphatidylglycerophosphatase GEP4, mitochondrial (GEP4)
4. PG(16:0/16:0) + CDP-DG(16:1(11Z)/25:1(11Z)) => Cytidine monophosphate + Hydrogen Ion + CL(12:0/15:1(9Z)/16:1(11Z)/25:1(11Z)); enzyme: Cardiolipin synthase (CRD1)
5. CL(12:0/15:1(9Z)/16:1(11Z)/25:1(11Z)) => 1-MLCL(0:0/16:0/16:0/16:0); enzyme: Cld1p (N1P9W4)
6. 2-MLCL(16:0/16:0/16:0/0:0) => CL(12:0/15:1(9Z)/16:1(11Z)/25:1(11Z)); enzyme: Taz1p (N1NWI7)